Organism: Escherichia coli
Category: Metabolite Pathway / Metabolic

Summary:
Phospholipids are membrane components in E. coli. The major phospholipids of E. coli are phosphatidylethanolamine, phosphatidylglycerol, and cardiolipin. All phospholipids contain sn-glycerol-3-phosphate esterified with fatty acids at the sn-1 and sn-2 positions. The reaction starts from a glycerone phosphate (dihydroxyacetone phosphate) produced in glycolysis. The glycerone phosphate is transformed into an sn-glycerol 3-phosphate (glycerol 3 phosphate) by NADPH-driven glycerol-3-phosphate dehydrogenase. sn-Glycerol 3-phosphate is transformed to a 1-acyl-sn-glycerol 3-phosphate (lysophosphatidic acid). This can be achieved by an sn-glycerol-3-phosphate acyltransferase that interacts either with a long-chain acyl-CoA or with an acyl-[acp]. The 1-acyl-sn-glycerol 3-phosphate is transformed into a 1,2-diacyl-sn-glycerol 3-phosphate (phosphatidic acid) through a 1-acylglycerol-3-phosphate O-acyltransferase. This compound is then converted into a CPD-diacylglycerol through a CTP phosphatidate cytididyltransferase. CPD-diacylglycerol can be transformed either into an L-1-phosphatidylserine or an L-1-phosphatidylglycerol-phosphate through a phosphatidylserine synthase or a phosphatidylglycerophosphate synthase, respectively. The L-1-phosphatidylserine transforms into L-1-phosphatidylethanolamine through a phosphatidylserine decarboxylase. On the other hand, L-1-phosphatidylglycerol-phosphate gets transformed into an L-1-phosphatidyl-glycerol through a phosphatidylglycerophosphatase. These 2 products combine to produce a cardiolipin and an ethanolamine. The L-1 phosphatidyl-glycerol can also interact with cardiolipin synthase resulting in a glycerol and a cardiolipin.

Reactions:
1. Dihydroxyacetone phosphate + Hydrogen Ion + NADPH => NADP + Glycerol 3-phosphate; enzyme: glycerol-3-phosphate dehydrogenase (aerobic) (gpsA); EC 1.1.1.94
2. Acyl carrier protein (acpP) + Glycerol 3-phosphate => Acyl carrier protein (acpP) + LPA(18:1(9Z)/0:0); enzyme: Glycerol-3-phosphate acyltransferase (plsB)
3. LPA(18:1(9Z)/0:0) + Stearoyl-CoA => Coenzyme A + DG(19:1(9Z)/18:1(9Z)/0:0); enzyme: 1-acyl-sn-glycerol-3-phosphate acyltransferase (plsC)
4. Cytidine triphosphate + Hydrogen Ion + DG(19:1(9Z)/18:1(9Z)/0:0) => CDP-DG(19:1(9Z)/18:1(9Z)) + Pyrophosphate; enzyme: Phosphatidate cytidylyltransferase (cdsA)
5. CDP-DG(19:1(9Z)/18:1(9Z)) + Glycerol 3-phosphate => Cytidine monophosphate + Hydrogen Ion + PGP(18:1(9Z)/18:1(9Z)); enzyme: CDP-diacylglycerol--glycerol-3-phosphate 3-phosphatidyltransferase (pgsA)
6. CDP-DG(19:1(9Z)/18:1(9Z)) + L-Serine => Cytidine monophosphate + Hydrogen Ion + PS(19:iso/18:1(9Z)); enzyme: CDP-diacylglycerol--serine O-phosphatidyltransferase (pssA)
7. Acyl carrier protein (acpP) + LPA(18:1(9Z)/0:0) => Acyl carrier protein (acpP) + DG(19:1(9Z)/18:1(9Z)/0:0); enzyme: 1-acyl-sn-glycerol-3-phosphate acyltransferase (plsC)
8. Octadecenoyl-CoA (N-C18:1CoA) + Glycerol 3-phosphate => Coenzyme A + LPA(18:1(9Z)/0:0); enzyme: Glycerol-3-phosphate acyltransferase (plsB)
9. Hydrogen Ion + PS(19:iso/19:iso) => PE(19:iso/19:iso) + Carbon dioxide; enzyme: cardiolipin synthase c (clsC)
10. PE(19:iso/19:iso) + PG(14:0/17:0cycw7c) => CL(17:0cycw7c/19:0cycv8c/14:0/19:0cycv8c) + Ethanolamine; enzyme: cardiolipin synthase c (clsC)

Linked pathways:
glycolysis and pyruvate dehydrogenase (SMP00807)

Proteins:
1-acyl-sn-glycerol-3-phosphate acyltransferase (plsC, P26647); Glycerol-3-phosphate dehydrogenase [NAD(P)+] (gpsA, P0A6S7); CDP-diacylglycerol--serine O-phosphatidyltransferase (pssA, P23830); Acyl carrier protein (acpP, P0A6A8); Glycerol-3-phosphate acyltransferase (plsB, P0A7A7); CDP-diacylglycerol--glycerol-3-phosphate 3-phosphatidyltransferase (pgsA, P0ABF8); cardiolipin synthase c (clsC, P75919); Phosphatidate cytidylyltransferase (cdsA, P0ABG1)

Metabolites:
CDP-DG(19:1(9Z)/18:1(9Z)); CL(17:0cycw7c/19:0cycv8c/14:0/19:0cycv8c); Carbon dioxide; Coenzyme A; Cytidine monophosphate; Cytidine triphosphate; DG(19:1(9Z)/18:1(9Z)/0:0); Dihydroxyacetone phosphate; Ethanolamine; Glycerol 3-phosphate; Hydrogen Ion; L-Serine; LPA(18:1(9Z)/0:0); NADP; NADPH; Octadecenoyl-CoA (N-C18:1CoA); PE(19:iso/19:iso); PG(14:0/17:0cycw7c); PGP(18:1(9Z)/18:1(9Z)); PS(19:iso/18:1(9Z)); PS(19:iso/19:iso); Pyrophosphate; Stearoyl-CoA

References:
PMID 26443744, PMID 8041620, PMID 9278503, PMID 16738553, PMID 10074094, PMID 6251087, PMID 6997313, PMID 1557036, PMID 2995358, PMID 2002065, PMID 9205837, PMID 3042771, PMID 7610040, PMID 3003065, PMID 8195097, PMID 9097040, PMID 2846511, PMID 8940025

Pathway: Phospholipid Biosynthesis CL(17:0cycw7/19:0cycw7/14:0/19:0cycw7) (SMP0001497, PW001482)